# Cardiolipin Biosynthesis CL(i-13:0/i-21:0/i-15:0/i-18:0) (SMP0060015, PW060961)

Organism: Homo sapiens
Category: Disease

## Description
Cardiolipin (CL) is an important component of the inner mitochondrial membrane where it constitutes about 20% of the total lipid composition. It is essential for the optimal function of numerous enzymes that are involved in mitochondrial energy metabolism. (Wikipedia) Cardiolipin biosynthesis occurs mainly in the mitochondria, but there also exists an alternative synthesis route for CDP-diacylglycerol that takes place in the endoplasmic reticulum. This second route may supplement this pathway. All membrane-localized enzymes are coloured dark green in the image. First, dihydroxyacetone phosphate (or glycerone phosphate) from glycolysis is used by the cytosolic enzyme glycerol-3-phosphate dehydrogenase [NAD(+)] to synthesize sn-glycerol 3-phosphate. Second, the mitochondrial outer membrane enzyme glycerol-3-phosphate acyltransferase esterifies an acyl-group to the sn-1 position of sn-glycerol 3-phosphate to form 1-acyl-sn-glycerol 3-phosphate (lysophosphatidic acid or LPA). Third, the enzyme 1-acyl-sn-glycerol-3-phosphate acyltransferase converts LPA into phosphatidic acid (PA or 1,2-diacyl-sn-glycerol 3-phosphate) by esterifying an acyl-group to the sn-2 position of the glycerol backbone. PA is then transferred to the inner mitochondrial membrane to continue cardiolipin synthesis. Fourth, magnesium-dependent phosphatidate cytidylyltransferase catalyzes the conversion of PA into CDP-diacylglycerol. Fifth, CDP-diacylglycerol--glycerol-3-phosphate 3-phosphatidyltransferase synthesizes phosphatidylglycerophosphate (PGP). Sixth, phosphatidylglycerophosphatase and protein-tyrosine phosphatase dephosphorylates PGP to form phosphatidylglycerol (PG). Last, cardiolipin synthase catalyzes the synthesis of cardiolipin by transferring a phosphatidyl group from a second CDP-diacylglycerol to PG. It requires a divalent metal cation cofactor. Newly synthesized cardiolipins undergo remodeling, a process carried out by the enzyme tafazzin. A mutated tafazzin gene disrupts this post-synthetic remodeling and causes Barth syndrome (BTHS), an X-linked human disease (PMID: 16973164). BTHS patients seem to lack acyl specificity and consequently, many potential cardiolipin species can exist (PMID: 16226238).

## Proteins
Phosphatidate cytidylyltransferase 2 (CDS2, O95674); Cardiolipin synthase (CRLS1, Q9UJA2); CDP-diacylglycerol--glycerol-3-phosphate 3-phosphatidyltransferase, mitochondrial (PGS1, Q32NB8); Glycerol-3-phosphate acyltransferase 1, mitochondrial (GPAM, Q9HCL2); Glycerol-3-phosphate dehydrogenase [NAD(+)], cytoplasmic (GPD1, P21695); Phosphatidylglycerophosphatase and protein-tyrosine phosphatase 1 (PTPMT1, Q8WUK0); 1-acyl-sn-glycerol-3-phosphate acyltransferase epsilon (AGPAT5, Q9NUQ2)

## Metabolites
CDP-DG(i-13:0/i-21:0); CDP-DG(i-15:0/i-18:0); CL(i-13:0/i-21:0/i-15:0/i-18:0); Coenzyme A; Cytidine monophosphate; Cytidine triphosphate; Dihydroxyacetone phosphate; Glycerol 3-phosphate; Hydrogen Ion; Isoheneicosanoyl-CoA; Isotridecanoyl-CoA; LPA(i-13:0/0:0); NAD; NADH; PA(i-13:0/i-21:0); PG(i-13:0/i-21:0); PGP(i-13:0/i-21:0); Phosphate; Pyrophosphate; Water

## Reactions and transport
1. NADH + Dihydroxyacetone phosphate + Hydrogen Ion => NAD + Glycerol 3-phosphate; enzyme: Glycerol-3-phosphate dehydrogenase [NAD(+)], cytoplasmic (GPD1)
2. Isotridecanoyl-CoA + Glycerol 3-phosphate => Coenzyme A + LPA(i-13:0/0:0); enzyme: Glycerol-3-phosphate acyltransferase 1, mitochondrial (GPAM)
3. LPA(i-13:0/0:0) + Isoheneicosanoyl-CoA => Coenzyme A + PA(i-13:0/i-21:0); enzyme: 1-acyl-sn-glycerol-3-phosphate acyltransferase epsilon (AGPAT5)
4. Cytidine triphosphate + PA(i-13:0/i-21:0) => CDP-DG(i-13:0/i-21:0) + Pyrophosphate; enzyme: Phosphatidate cytidylyltransferase 2 (CDS2); EC 2.7.7.41
5. CDP-DG(i-13:0/i-21:0) + Glycerol 3-phosphate => Cytidine monophosphate + PGP(i-13:0/i-21:0); enzyme: CDP-diacylglycerol--glycerol-3-phosphate 3-phosphatidyltransferase, mitochondrial (PGS1); EC 2.7.8.5
6. PGP(i-13:0/i-21:0) + Water => PG(i-13:0/i-21:0) + Phosphate; enzyme: Phosphatidylglycerophosphatase and protein-tyrosine phosphatase 1 (PTPMT1)
7. CDP-DG(i-15:0/i-18:0) + PG(i-13:0/i-21:0) => Cytidine monophosphate + CL(i-13:0/i-21:0/i-15:0/i-18:0); enzyme: Cardiolipin synthase (CRLS1)

## Linked pathways
Glycolysis via Dihydroxyacetone phosphate

## References
PMID 16678169, PMID 21173190, PMID 22409430, PMID 18238778, PMID 16460752, PMID 24549054, PMID 7772607, PMID 14702039, PMID 17974005